BIFIDOSHUNT2 in an organism or community that the file does not name
Subsystem of filtered-Reactions.tbl (DriesClose/Validation-PaRMMoSaHN), a genome-scale metabolic model of an organism or community that the file does not name. It holds 20 reactions and 10 genes.

1. ATP:acetate phosphotransferase, EC 2.7.2.1
   ATP + Acetate <-> ADP + Acetylphosphate  (cytosol)
   Genes: OCPOBL_05090
   KEGG R00315; MetaNetX MNXR95269

2. 2-phospho-D-glycerate hydro-lyase (phosphoenolpyruvate-forming), EC 4.2.1.11
   2-Phospho-D-glycerate <-> H2O + Phosphoenolpyruvate  (cytosol)
   Genes: OCPOBL_03835
   KEGG R00658; MetaNetX MNXR97932

3. ATP:pyruvate 2-O-phosphotransferase, EC 2.7.1.40
   H+ + ADP + Phosphoenolpyruvate -> Pyruvate + ATP  (cytosol)
   Genes: OCPOBL_28815
   KEGG R00200; MetaNetX MNXR103371

4. (S)-Lactate:NAD+ oxidoreductase, EC 1.1.1.27
   NAD + L-Lactate <-> Pyruvate + H+ + NADH  (cytosol)
   Genes: OCPOBL_23120 or OCPOBL_24750
   KEGG R00703; MetaNetX MNXR101040

5. GTP:pyruvate 2-O-phosphotransferase, EC 2.7.1.40
   H+ + Phosphoenolpyruvate + GDP -> Pyruvate + GTP  (cytosol)
   Genes: OCPOBL_28815
   KEGG R00430; MetaNetX MNXR100460

6. CTP:pyruvate 2-O-phosphotransferase, EC 2.7.1.40
   H+ + Phosphoenolpyruvate + CDP -> Pyruvate + CTP  (cytosol)
   Genes: OCPOBL_28815
   KEGG R00572; MetaNetX MNXR103373

7. UTP:pyruvate 2-O-phosphotransferase, EC 2.7.1.40
   H+ + UDP + Phosphoenolpyruvate -> Pyruvate + UTP  (cytosol)
   Genes: OCPOBL_28815
   KEGG R00659; MetaNetX MNXR103372

8. ITP:pyruvate 2-O-phosphotransferase, EC 2.7.1.40
   H+ + Phosphoenolpyruvate + IDP -> Pyruvate + ITP  (cytosol)
   Genes: OCPOBL_28815
   KEGG R00724; MetaNetX MNXR103374

9. dATP:pyruvate 2-O-phosphotransferase, EC 2.7.1.40
   H+ + Phosphoenolpyruvate + dADP -> Pyruvate + dATP  (cytosol)
   Genes: OCPOBL_28815
   KEGG R01138; MetaNetX MNXR97145

10. dGTP:pyruvate 2-O-phosphotransferase, EC 2.7.1.40
   H+ + Phosphoenolpyruvate + dGDP -> Pyruvate + dGTP  (cytosol)
   Genes: OCPOBL_28815
   KEGG R01858; MetaNetX MNXR95613

11. NTP:pyruvate O2-phosphotransferase, EC 2.7.1.40
   H+ + Phosphoenolpyruvate + NDP -> Pyruvate + NTP  (cytosol)
   Genes: OCPOBL_28815
   KEGG R02320; MetaNetX MNXR107441

12. D-glucose-6-phosphate aldose-ketose-isomerase, EC 5.3.1.9
   D-glucose-6-phosphate <-> D-fructose-6-phosphate  (cytosol)
   Genes: OCPOBL_16605 or OCPOBL_20340
   KEGG R00771; MetaNetX MNXR106678

13. sedoheptulose-7-phosphate:D-glyceraldehyde-3-phosphate glyceronetransferase, EC 2.2.1.2
   Glyceraldehyde3-phosphate + Sedoheptulose7-phosphate <-> D-fructose-6-phosphate + D-Erythrose4-phosphate  (cytosol)
   Genes: OCPOBL_22925
   KEGG R08575; MetaNetX MNXR112107

14. beta-D-Glucose 6-phosphate ketol-isomerase, EC 5.3.1.9
   beta-D-Glucose 6-phosphate <-> D-fructose-6-phosphate  (cytosol)
   Genes: OCPOBL_16605 or OCPOBL_20340

15. D-Glyceraldehyde-3-phosphate:NAD+ oxidoreductase(phosphorylating), EC 1.2.1.12
   Phosphate + NAD + Glyceraldehyde3-phosphate <-> H+ + NADH + 1,3-Bisphospho-D-glycerate  (cytosol)
   Genes: OCPOBL_03755
   KEGG R01061; MetaNetX MNXR100040

16. ATP:3-phospho-D-glycerate 1-phosphotransferase, EC 2.7.2.3
   ATP + 3-Phosphoglycerate <-> ADP + 1,3-Bisphospho-D-glycerate  (cytosol)
   Genes: OCPOBL_03760
   KEGG R01512; MetaNetX MNXR102538

17. alpha-D-Glucose 6-phosphate ketol-isomerase, EC 5.3.1.9
   D-glucose-6-phosphate <-> beta-D-Glucose 6-phosphate  (cytosol)
   Genes: OCPOBL_16605 or OCPOBL_20340

18. 3-Mercaptolactate:NAD+ oxidoreductase, EC 1.1.1.27
   NAD + 3-Mercaptolactate <-> H+ + NADH + Mercaptopyruvate  (cytosol)
   Genes: OCPOBL_23120 or OCPOBL_24750
   KEGG R03104; MetaNetX MNXR107949

19. 3-Phospho-D-erythronate hydro-lyase, EC 4.2.1.11
   3-Phospho-D-erythronate <-> H2O + Phosphoenol-4-deoxy-3-tetrulosonate  (cytosol)
   Genes: OCPOBL_03835
   KEGG R04206; MetaNetX MNXR108733

20. alpha-D-Glucose 6-phosphate ketol-isomerase, EC 5.3.1.9
   6-O-phosphonato-alpha-D-glucopyranose <-> 6-O-phosphonato-beta-D-fructofuranose  (cytosol)
   Genes: OCPOBL_16605 or OCPOBL_20340

Genes: OCPOBL_28815, OCPOBL_05090, OCPOBL_03835, OCPOBL_23120, OCPOBL_24750, OCPOBL_16605, OCPOBL_20340, OCPOBL_03755, OCPOBL_03760, OCPOBL_22925